Reactions with no subsystem in Brevibacterium mcbrellneri ATCC 49030
Subsystem of 585530.3 (emmamglass/ProbioticsAndWomensHealth), a genome-scale metabolic model of Brevibacterium mcbrellneri ATCC 49030. It holds 89 reactions and 97 genes.
The model names genes by KEGG entries, such as lic:LIC_11803. These are probably homologs, not this organism's own genes.

- Dihydrolipoamide + NAD <=> Lipoamide + NADH + H+ in the cytosol. Dihydrolipoamide Dehydrogenase (EC 1.8.1.4), encoded by lic:LIC_11803 or bri:FDF13_10815 or tab:CIG75_08410 or dru:Desru_3401 or pbr:PB2503_08934 or sacg:FDZ84_01810.
- Pyruvate + H+ + Lipoamide => S-Acetyldihydrolipoamide + CO2 in the cytosol. PYRUVATEDECARB-RXN (EC 1.2.4.1), encoded by bri:FDF13_10520 or bri:FDF13_04375 or ppd:Ppro_1027 or strn:SNAG_0994 or blut:EW640_09975.
- H+ + 3-Methyl-2-oxobutanoate + Lipoamide => S-(2-Methylpropionyl)-dihydrolipoamide + CO2 in the cytosol. 3-Methyl-2-Oxobutanoate:Lipoamide Oxidoreductase(Decarboxylating And Acceptor-2-Methylpropanoylating) (EC 1.2.4.4), encoded by stq:Spith_2022.
- 2-Oxo-3-methylvalerate + H+ + Lipoamide <=> S-(2-Methylbutanoyl)-dihydrolipoamide + CO2 in the cytosol. 2-oxoisovalerate dehydrogenase, putative / 3-methyl-2-oxobutanoate dehydrogenase, putative / branched-chain alpha-keto acid dehydrogenase E1 alpha subunit, putative (EC 1.2.4.4), encoded by stq:Spith_2022.
- Pyruvate + 2-Hydroxyethyl-ThPP <=> (2S)-2-hydroxy-2-methyl-3-oxobutanoate + TPP in the cytosol. (S)-2-Acetolactate pyruvate-lyase (carboxylating) (EC 2.2.1.6), encoded by bri:FDF13_14085 or blut:EW640_00420 or bri:FDF13_02910.
- 2-Oxobutyrate + 2-Hydroxyethyl-ThPP <=> 2-Aceto-2-hydroxybutanoate + TPP in the cytosol. (S)-2-Aceto-2-hydroxybutanoate pyruvate-lyase (carboxylating) (EC 2.2.1.6), encoded by bri:FDF13_14085 or blut:EW640_00420 or bri:FDF13_02910.
- Pyruvate + 2-Hydroxyethyl-ThPP <=> TPP + ALCTT in the cytosol. 2-Acetolactate pyruvate-lyase (carboxylating) (EC 2.2.1.6), encoded by bri:FDF13_14085 or blut:EW640_00420 or bri:FDF13_02910.
- CTP + tRNA with a 3' cytidine <=> tRNA with a 3' CC + PPi + H+ in the cytosol. CTP:tRNA cytidylyltransferase (EC 2.7.7.72), encoded by chu:CHU_2535.
- tRNA with a 3' CC + ATP <=> tRNA with a 3' CCA end + PPi + H+ in the cytosol. ATP:tRNA adenylyltransferase (EC 2.7.7.72), encoded by chu:CHU_2535.
- 3-Oxo-2-methylpropanoate + NAD + CoA <=> NADH + CO2 + Propionyl-CoA in the cytosol. 2-Methyl-3-oxopropanoate:NAD+ oxidoreductase (CoA-propanoylating) (EC 1.2.1.27), encoded by amq:AMETH_3894.
- Vitamin K + NADH + H+ <=> Reduced Vitamin K + NAD in the cytosol. NADH:(quinone-acceptor) oxidoreductase (EC 1.6.5.2), encoded by pact:CA264_10595 or barb:AOA66_0603 or pts:CUJ90_28130.
- 5beta-Cholestane-3alpha,7alpha,26-triol + NAD <=> 3alpha,7alpha-Dihydroxy-5beta-cholestan-26-al + NADH + H+ in the cytosol. rxn03282 (EC 1.1.1.1), encoded by blut:EW640_09495 or rpc:RPC_2974 or lpj:JDM1_0090 or nic:DSQ20_09115.
- H2O + NAD + 3alpha,7alpha-Dihydroxy-5beta-cholestan-26-al <=> 3alpha,7alpha-Dihydroxy-5beta-cholestanate + NADH + 2 H+ in the cytosol. 3alpha,7alpha-Dihydroxy-5beta-cholestan-26-al:NAD+ oxidoreductase (EC 1.2.1.3), encoded by bly:A2T55_03695 or bly:A2T55_14780 or vbo:CKY39_11215.
- Monocarboxylic acid amide + H2O <=> Carboxylic acid + NH3 in the cytosol. Monocarboxylic acid amide amidohydrolase (EC 3.5.1.4), encoded by lagg:B0E33_10030 or blut:EW640_12875.
- 2 GTP <=> cdiGMP + 2 PPi + 2 H+ in the cytosol. Pled (EC 2.7.7.65), encoded by mlg:CWB41_12510 or sphy:CHN51_07405 or wsu:WS0414 or sulf:CAP31_05005 or agv:OJF2_25870 or metm:MSMTP_1866 or mbu:Mbur_1899 or gma:AciX8_2189 or sur:STAUR_4495 or dma:DMR_24880 or din:Selin_2550.
- N-Acetylmuramoyl-Ala + H2O <=> N-Acetyl-D-muramoate + L-Alanine in the cytosol. N-Acetylmuramoyl-Ala amidohydrolase (EC 3.5.1.28), encoded by blin:BLSMQ_2324 or blut:EW640_10380 or pmq:PM3016_5419 or tpz:Tph_c18470 or roc:HF520_02550 or bcx:BCA_1108 or dpm:FNV33_04275 or ain:Acin_1215 or meg:DKB62_00245 or micg:GJV80_20440.
- 0.5 L-Alanine + 0.25 L-Arginine + 0.5 L-Asparagine + 0.5 L-Aspartate + 0.05 L-Cysteine + 0.25 L-Glutamine + 0.5 L-Glutamate + 0.5 Glycine + 0.05 L-Histidine + 0.5 L-Isoleucine + 0.5 L-Leucine + 0.5 L-Lysine + 0.25 L-Methionine + 0.5 L-Phenylalanine + 0.25 L-Proline + 0.5 L-Serine + 0.5 L-Threonine + 0.05 L-Tryptophan + 0.25 L-Tyrosine + 0.5 L-Valine + H2O + 20 ATP => Protein biosynthesis + 20 ADP + 20 Phosphate in the cytosol. Protein biosynthesis, no gene assigned.
- 0.4 Protein biosynthesis + 0.15 RNA transcription + 0.05 DNA replication + 0.05 Lipid + 0.2 Cell Wall polymer + 0.2 Cofactor Pool + 20 H2O + 20 ATP => Biomass + 20 ADP + 20 Phosphate in the cytosol. Biomass Reaction, no gene assigned.
- Protein serine + Dolichyl phosphate D-mannose <=> Dolichyl phosphate + O-D-Mannosylprotein + H+ in the cytosol. Dolichyl-phosphate-D-mannose:protein O-D-mannosyltransferase (EC 2.4.1.109), encoded by blut:EW640_07290.
- N-Acetyl-beta-D-glucosamine + ATP <=> 2-acetamido-2-deoxy-1-O-phosphonato-alpha-D-glucopyranose + ADP + H+ in the cytosol. ATP:N-acetyl-D-glucosamine 1-phosphotransferase (EC 2.7.1.162), encoded by mro:MROS_1678 or pacd:EGX94_02510.
- Cyanoglycoside + H2O <=> Cyanohydrin + D-Glucose in the cytosol. Cyanoglycoside glucohydrolase (EC 3.2.1.21), encoded by mfol:DXT68_14260 or now:GBF35_11770 or lxy:O159_27230.
- Adenylylselenate + ATP <=> 3'-Phosphoadenylylselenate + ADP + H+ in the cytosol. ATP:adenylylsulfate 3'-phosphotransferase (EC 2.7.1.25), encoded by trb:HB776_07385 or brq:CIT40_27720 or noa:BKM31_10935 or bbt:BBta_6984 or dvn:HQ394_03370 or azz:DEW08_13305.
- dTDPglucose <=> dTDP-galactose in the cytosol. dTDPglucose 4-epimerase (EC 5.1.3.2), encoded by taz:TREAZ_1406 or bly:A2T55_13720.
- H2O + Adenosine 3-5-bisphosphate => Phosphate + AMP in the cytosol. 3'(2'),5'-BISPHOSPHATE-NUCLEOTIDASE-RXN (EC 3.1.3.7), encoded by dal:Dalk_2742 or bri:FDF13_09165.
- (R)-3-Hydroxyacyl-CoA <=> trans-2-Enoyl-CoA + H2O in the cytosol. (3R)-3-hydroxyacyl-CoA hydro-lyase (EC 4.2.1.119), encoded by htu:Htur_2338.
- 4 Cytochrome c2+ + O2 + 4 H+ <=> 4 Cytochrome c3+ + 2 H2O in the cytosol. Cytochrome C Oxidase (EC 1.7.2.1, 1.9.3.1), encoded by hhy:Halhy_4875 or cqf:GBG65_17490 or bri:FDF13_10880 or blut:EW640_03690 or blut:EW640_03695.
- 2-Propyn-1-al + H2O + NAD <=> Propynoate + NADH + 2 H+ in the cytosol. 2-Propyn-1-al:NAD+ oxidoreductase (EC 1.2.1.3), encoded by bly:A2T55_03695 or bly:A2T55_14780 or vbo:CKY39_11215.
- H2O + ATP + Selenomethionine <=> Se-Adenosylselenomethionine + Phosphate + PPi + H+ in the cytosol. Atp:L-Selenomethione S-Adenosyltransferase (EC 2.5.1.6), encoded by bri:FDF13_11770.
- O-Acetyl-L-serine + H2S2O3 + trdrd <=> Acetate + H+ + Sulfite + L-Cysteine + trdox in the cytosol. O3-Acetyl-L-serine acetate-lyase (adding hydrogen sulfide) (EC 2.5.1.47, 2.5.1.49), encoded by bri:FDF13_14250 or bly:A2T55_09445.
- Citrate <=> Acetate + Oxaloacetate in the cytosol. Citrate Oxaloacetate-Lyase (Forming Acetate From The Pro-S Carboxymethyl Group Of Citrate) (EC 4.1.3.6), encoded by blut:EW640_13675 or blut:EW640_00440.
- ATP + Acetate + ACP <=> PPi + AMP + H+ + Acetyl-ACP in the cytosol. acetate:[acyl-carrier-protein] ligase (AMP-forming) (EC 6.2.1.35), no gene assigned.
- Plastoquinol-9 + 2 Oxidized plastocyanin <=> Plastoquinone A + 2 Reduced plastocyanin + 2 H+ in the cytosol. Plastoquinol:oxidized-plastocyanin oxidoreductase (EC 1.10.9.1), encoded by nsr:NS506_02730.
- Plastoquinol-1 + 2 Oxidized plastocyanin <=> Plastoquinone-1 + 2 H+ + 2 Reduced plastocyanin in the cytosol. Plastoquinol:oxidized-plastocyanin oxidoreductase (EC 1.10.9.1), encoded by nsr:NS506_02730.
- tRNA uridine + C15812 + ATP <=> tRNA containing s2U + C15811 + PPi + AMP in the cytosol. [enzyme]-S-sulfanylcysteine:tRNA-uridine sulfurtransferase(ATP-hydrolysing) (EC 2.8.1.4), encoded by blut:EW640_00265.
- NAD + 4-(Phosphonooxy)-threonine => NADH + CO2 + 3-Amino-2-oxopropyl phosphate in the cytosol. 4-(phosphonooxy)threonine:NAD oxidoreductase (EC 1.1.1.262), encoded by rhj:HZY79_12550.
- 2 S + Protein N6-(octanoyl)lysine + S-Adenosyl-L-methionine <=> 5'-Deoxyadenosine + Protein N6-(lipoyl)lysine + L-Methionine + H+ in the cytosol. Protein N6 Octanoyl Lysine Sulfur Sulfurtransferase, encoded by blut:EW640_03750.
- O2 + L-Malate => H2O2 + Oxaloacetate in the cytosol. Malate Oxidase (EC 1.1.3.3), encoded by bri:FDF13_01550.
- 2-Dehydro-D-galactonate + NADP <=> 2,5-diketo-D-gluconate + NADPH + H+ in the cytosol. 2-dehydro-L-idonate:NADP+ 5-oxidoreductase (EC 1.1.1.274), encoded by sace:GIY23_21310.
- Purine + Ribose 1-phosphate => Nebularine + Phosphate in the cytosol. Purine-Nucleoside:Phosphate Ribosyltransferase (EC 2.4.2.1), encoded by bri:FDF13_07250.
- Dehydroferreirin + NADPH + 2 H+ <=> Ferreirin + NADP in the cytosol. ferreirin:NADP+ oxidoreductase (EC 1.3.1.45), encoded by cted:CTEST_10935.
- 14 Farnesylfarnesylgeraniol + 37 1-4-Dihydroxy-2-naphthoate <=> 27 CO2 + 14 PPi + 135 H+ + 47 2dmmq7 in the cytosol. R05617_c, encoded by bri:FDF13_00710.
- H2O + 2 NAD + L-Histidinol <=> 2 NADH + 3 H+ + L-Histidine in the cytosol. Histidinol dehydrogenase (EC 1.1.1.23), encoded by bri:FDF13_12560.
- H2O2 + Methanol => 2 H2O + Formaldehyde in the cytosol. Methanol Hydrogen Peroxide Oxidoreductase (EC 1.11.1.21, 1.11.1.6, 1.11.1.7), encoded by blut:EW640_01240.
- Citrate <=> Isocitrate in the cytosol. Aconitate Hydratase, Glyoxysome (EC 4.2.1.3), encoded by bly:A2T55_10450.
- Se-Adenosylselenohomocysteine + H2O <=> Selenohomocysteine + Adenosine in the cytosol. Se-Adenosylselenohomocysteine hydrolase (EC 3.3.1.1), encoded by osp:Odosp_1429.
- NADPH + 5 H+ + Geranylgeranyl diphosphate <=> NADP + Phytyl diphosphate in the cytosol. Geranylgeranyl Reductase, encoded by rpc:RPC_1304.
- H2O + NAD + UDP-glucose => NADH + 4 H+ + UDPglucuronate in the cytosol. Udp Glucose Nad 6 Oxidoreductase, encoded by bri:FDF13_12155.
- Acyl-[acyl-carrier protein] + NADP <=> trans-2,3-Dehydroacyl-[acyl-carrier protein] + NADPH + H+ in the cytosol. 1.3.1.10-RXN (EC 1.3.1.104, 1.3.1.39), encoded by aab:A4R43_12615.
- H2O [extracellular] + 2 K+ [extracellular] + 3 Na+ [extracellular] + ATP [cytosol] <=> 2 K+ [cytosol] + 3 Na+ [cytosol] + ADP [cytosol] + Phosphate [cytosol] + H+ [cytosol]. Sodium Pump (EC 3.6.3.9, 7.2.2.l), no gene assigned.
- dATP + 0.5 dCTP + TTP + 0.5 dGTP + 4 ATP + H2O => DNA replication + 4 ADP + 4 Phosphate + PPi in the cytosol. DNA replication, no gene assigned.
- CDP-1,2-dihexadecanoylglycerol + H2O <=> 1,2-dihexadecanoyl-sn-glycerol 3-phosphate + CMP + H+ in the cytosol. CDP-Diacylglycerol pyrophostatase (n-C16:0) (EC 3.6.1.26), no gene assigned.
- H2O + 1,2-dihexadecanoyl-sn-glycerol 3-phosphate <=> H+ + Palmitate + 2-hexadecanoyl-sn-glycerol 3-phosphate in the cytosol. Phospholipase A1 (phosphatidate, n-C16:0) (periplasm) (EC 3.1.1.32), no gene assigned.
- 2-hexadecanoyl-sn-glycerol 3-phosphate + H2O <=> 2 H+ + Glycerol-3-phosphate + Palmitate in the cytosol. Lysophospholipase L2 (2-acylglycerophosphotidate, n-C16:0) (EC 3.1.1.5), no gene assigned.
- Glycerol-3-phosphate + CDP-1,2-dihexadecanoylglycerol <=> Phosphatidylglycerophosphate dihexadecanoyl + CMP in the cytosol. Phosphatidylglycerol synthase (n-C16:0) (EC 2.7.8.5), no gene assigned.
- 0.005 Phosphatidylglycerophosphate ditetradecanoyl + 0.005 Phosphatidylglycerophosphate dihexadecanoyl + 0.005 Phosphatidylglycerol dioctadecanoyl + 0.005 Diglucosyl-1,2 dipalmitoylglycerol + 0.005 Diglucosyl-1,2 dimyristoylglycerol + 0.005 Monoglucosyl-1,2 dipalmitoylglycerol + 0.005 Monoglucosyl-1,2 dimyristoylglycerol => Lipid in the cytosol. Lipid composition, no gene assigned.
- CDP-1,2-ditetradecanoylglycerol + Glycerol-3-phosphate <=> Phosphatidylglycerophosphate ditetradecanoyl + CMP in the cytosol. Phosphatidylglycerol synthase (n-C14:0) (EC 2.7.8.5), no gene assigned.
- Glycerol-3-phosphate + Myristoyl-ACP <=> ACP + 1-tetradecanoyl-sn-glycerol 3-phosphate in the cytosol. glycerol-3-phosphate acyltransferase (C14:0) (EC 2.3.1.15), no gene assigned.
- 1-tetradecanoyl-sn-glycerol 3-phosphate + H+ + Myristoyl-ACP <=> 1,2-ditetradecanoyl-sn-glycerol 3-phosphate + ACP in the cytosol. 1-tetradecanoyl-sn-glycerol 3-phosphate O-acyltransferase (n-C14:0) (EC 2.3.1.51), no gene assigned.
- CDP-1,2-ditetradecanoylglycerol + H2O <=> CMP + H+ + 1,2-ditetradecanoyl-sn-glycerol 3-phosphate in the cytosol. CDP-Diacylglycerol pyrophostatase (n-C14:0) (EC 3.6.1.26), no gene assigned.
- ATP + 1,2-Diacyl-sn-glycerol ditetradecanoyl <=> ADP + 1,2-ditetradecanoyl-sn-glycerol 3-phosphate in the cytosol. diacylglycerol kinase (n-C14:0) (EC 2.7.1.107), no gene assigned.
- H2O + 1-octadecanoyl-sn-glycerol 3-phosphate <=> H+ + Glycerol-3-phosphate + ocdca in the cytosol. Lysophospholipase L1 (2-acylglycerophosphotidate, n-C18:0) (periplasm) (EC 3.1.1.5), no gene assigned.
- 1,2-dioctadecanoyl-sn-glycerol 3-phosphate + H2O <=> 1-octadecanoyl-sn-glycerol 3-phosphate + 2 H+ + ocdca in the cytosol. Phospholipase A2 (phosphatidate, n-C18:0) (periplasm) (EC 3.1.1.4), no gene assigned.
- ATP + 1,2-Diacyl-sn-glycerol dihexadecanoyl <=> ADP + 1,2-dihexadecanoyl-sn-glycerol 3-phosphate in the cytosol. diacylglycerol kinase (n-C16:0) (EC 2.7.1.107), no gene assigned.
- Mevalonic acid + UTP <=> 5-phosphomevalonate + UDP + H+ in the cytosol. mevalonate kinase (utp), no gene assigned.
- 0.5 CTP + 0.5 UTP + 2 ATP + 0.5 GTP + H2O => RNA transcription + 2 ADP + 2 Phosphate + PPi in the cytosol. RNA transcription, no gene assigned.
- 1,2-Diacyl-sn-glycerol dihexadecanoyl + UDP-glucose <=> UDP + Monoglucosyl-1,2 dipalmitoylglycerol in the cytosol. palmitoyl-UDP-glucosyltransferase (monoglucosyl), no gene assigned.
- Monoglucosyl-1,2 dipalmitoylglycerol + UDP-glucose <=> Diglucosyl-1,2 dipalmitoylglycerol + UDP in the cytosol. palmitoyl-UDP-glucosyltransferase (diglucosyl), no gene assigned.
- 1,2-Diacyl-sn-glycerol ditetradecanoyl + UDP-glucose <=> UDP + Monoglucosyl-1,2 dimyristoylglycerol in the cytosol. myristoyl-UDP-glucosyltransferase (monoglucosyl), no gene assigned.
- Monoglucosyl-1,2 dimyristoylglycerol + UDP-glucose <=> Diglucosyl-1,2 dimyristoylglycerol + UDP in the cytosol. myristoyl-UDP-glucosyltransferase (diglucosyl), no gene assigned.
- NAD + H+ + Fenchyl alcohol <=> NADH + (R)-(+)-Citronellal in the cytosol. alcohol dehydrogenase [NAD(P)+] (EC 1.1.1.71), no gene assigned.
- H2O + NADP + (R)-(+)-Citronellal <=> NADPH + Decanoate in the cytosol. Aldehyde Dehydrogenase [Nad(P)+] (EC 1.2.1.5), no gene assigned.
- 3 Fumarate + ProtoporphyrinogenIX <=> 3 Succinate + Protoporphyrin in the cytosol. protoporphyrinogen oxidase (anaerobic) (EC 1.3.3.4), no gene assigned.
- N-Acetyl-beta-D-mannosaminyl-1,4-N-acetyl-D- glucosaminyldiphosphoundecaprenol + CDPglycerol => CMP + Teichoic acid in the cytosol. Teichoic acid biosynthesis, no gene assigned.
- 0.05 Teichoic acid + 1.5 generic peptidoglycan (mass) => Cell Wall polymer in the cytosol. Gram positive cell wall biosynthesis, no gene assigned.
- NADPH + 3 O2 + 2 L-Arginine => 2 H2O + NADP + H+ + 2 Citrulline + 2 NO in the cytosol. L-Arginine,NADPH:oxygen oxidoreductase (nitric-oxide-forming) (EC 1.14.13.39), no gene assigned.
- 2 NO + NADH-P-OR-NOP + 2 O2 <=> 2 Nitrate + NAD(P)+ + H+ in the cytosol. Nitric Oxide,Nad(P)H:Oxygen Oxidoreductase (EC 1.14.12.17), no gene assigned.
- 3 Nitrite <=> H2O + H+ + Nitrate + 2 NO in the cytosol. Nitrite:Nitrite Oxidoreductase (EC 1.7.6.1), no gene assigned.
- Undecaprenyl-diphospho-N-acetylmuramoyl-(N-acetylglucosamine)-L-alanyl-gamma-D-glutamyl-L-lysyl-D-alanyl-D-alanine + Undecaprenyl-diphospho-N-acetylmuramoyl--N-acetylglucosamine-L-ala-D-glu-meso-2-6-diaminopimeloyl-D-ala-D-ala + 4 ATP + H2O => generic peptidoglycan (mass) + Bactoprenyl diphosphate + 0.5 D-Alanine + 4 ADP + 4 Phosphate in the cytosol. Peptidoglycan synthesis, no gene assigned.
- 40 H2O + 40 ATP + N2 + 12 Reduced-ferredoxins <=> 40 ADP + 40 Phosphate + 2 NH3 + 26 H+ + 3 H2 + 12 Oxidized-ferredoxins in the cytosol. rxn41598_c (EC 1.18.6.2), no gene assigned.
- Neurosporene + H2 => zeta-Carotene in the cytosol. Zeta Carotene Hydrogen Donor Oxygen Oxidoreductase, encoded by aau:AAur_0318.
- O2 + Phenylacetyl-CoA + H2 <=> 1,2-Dihydroxy-1,2-dihydrophenylacetyl-CoA in the cytosol. Phenylacetyl-CoA oxygenase/reductase, no gene assigned.
- 1,2-Dihydroxy-1,2-dihydrophenylacetyl-CoA + 2 H2O + CoA <=> Acetyl-CoA + H+ + (3S)-3-Hydroxyadipyl-CoA + H2 in the cytosol. 1,2-Dihydroxy-1,2-dihydrophenylacetyl-CoA Hydratase/Isomerase/Ketothiolase complex, no gene assigned.
- Carboxybiotin-carboxyl-carrier protein + Acetyl-CoA <=> Holo-[carboxylase] + Malonyl-CoA in the cytosol. Acetyl-Coa Carboxylase (Biotin-Dependent) (EC 6.4.1.2), encoded by lfr:LC40_0226.
- 16 NADPH + Acetyl-CoA + 23 H+ + 8 Malonyl-CoA => 7 H2O + 16 NADP + 9 CoA + 8 CO2 + ocdca in the cytosol. B-Ketoacyl Synthetase (Octadecanoate), no gene assigned.
- ATP + H2CO3 + Holo-[carboxylase] <=> ADP + Phosphate + H+ + Carboxybiotin-carboxyl-carrier protein in the cytosol. biotin carboxylase (EC 6.3.4.14), encoded by bly:A2T55_07265 or blut:EW640_13550.
- 7 NADH + PPi + AMP + 8 Acetyl-CoA + 8 H+ + 7 FADH2 => 7 H2O + ATP + 7 NAD + 8 CoA + 7 FAD + Palmitate in the cytosol. Fatty acid oxidation (n-C16:0), no gene assigned.
- 0.005 BIOT + 0.005 PAN + 0.005 Pyridoxol + 0.005 Folate + 0.005 Nicotinamide + 0.005 ABEE + 0.005 Riboflavin + 0.005 Thiamin + 0.005 Co2+ + 0.005 Mn2+ + 0.005 Mg + 0.005 Na+ + 0.005 Ca2+ + 0.005 Fe2+ + 0.005 K+ + 0.005 Cl- + 0.005 Acetyl-CoA + 0.0005 CoA + 0.0005 FAD + 0.005 NAD + 0.005 NADH + 0.005 NADP + 0.005 NADPH + 0.005 ATP + 0.005 ADP + 0.5 Phosphate + 0.005 PPi + 0.005 GTP + 0.005 GDP => Cofactor Pool in the cytosol. Cofactor Pool, no gene assigned.
- cardiolipin tetraoctadecanoyl + H2O <=> Phosphatidylglycerol dioctadecanoyl + 1,2-dioctadecanoyl-sn-glycerol 3-phosphate in the cytosol. cardiolipin hydrolase (periplasm, n-C18:0), no gene assigned.
- 2 Phosphatidylglycerol dioctadecanoyl <=> Glycerol + cardiolipin tetraoctadecanoyl in the cytosol. cardiolipin synthase (periplasmic, n-C18:0), no gene assigned.

Genes: lic:LIC_11803, bri:FDF13_10815, tab:CIG75_08410, dru:Desru_3401, pbr:PB2503_08934, sacg:FDZ84_01810, bri:FDF13_10520, bri:FDF13_04375, ppd:Ppro_1027, strn:SNAG_0994, blut:EW640_09975, bri:FDF13_14085, blut:EW640_00420, bri:FDF13_02910, chu:CHU_2535, amq:AMETH_3894, pact:CA264_10595, barb:AOA66_0603, pts:CUJ90_28130, blut:EW640_09495, rpc:RPC_2974, lpj:JDM1_0090, nic:DSQ20_09115, lagg:B0E33_10030, blut:EW640_12875, mlg:CWB41_12510, sphy:CHN51_07405, wsu:WS0414, sulf:CAP31_05005, agv:OJF2_25870, metm:MSMTP_1866, mbu:Mbur_1899, gma:AciX8_2189, sur:STAUR_4495, dma:DMR_24880, din:Selin_2550, lfr:LC40_0226, bly:A2T55_07265, blut:EW640_13550, blin:BLSMQ_2324, blut:EW640_10380, pmq:PM3016_5419, tpz:Tph_c18470, roc:HF520_02550, bcx:BCA_1108, dpm:FNV33_04275, ain:Acin_1215, meg:DKB62_00245, micg:GJV80_20440, blut:EW640_07290, mro:MROS_1678, pacd:EGX94_02510, mfol:DXT68_14260, now:GBF35_11770, lxy:O159_27230, trb:HB776_07385, brq:CIT40_27720, noa:BKM31_10935, bbt:BBta_6984, dvn:HQ394_03370, azz:DEW08_13305, taz:TREAZ_1406, bly:A2T55_13720, dal:Dalk_2742, bri:FDF13_09165, htu:Htur_2338, hhy:Halhy_4875, cqf:GBG65_17490, bri:FDF13_10880, blut:EW640_03690, blut:EW640_03695, bly:A2T55_03695, bly:A2T55_14780, vbo:CKY39_11215, bri:FDF13_11770, bri:FDF13_14250, bly:A2T55_09445, nsr:NS506_02730, blut:EW640_13675, blut:EW640_00440, blut:EW640_00265, rhj:HZY79_12550, blut:EW640_03750, bri:FDF13_01550, sace:GIY23_21310, aau:AAur_0318, bri:FDF13_07250, cted:CTEST_10935, bri:FDF13_00710, bri:FDF13_12560, blut:EW640_01240, bly:A2T55_10450, stq:Spith_2022, osp:Odosp_1429, rpc:RPC_1304, bri:FDF13_12155, aab:A4R43_12615